Path2Models BMID000000140571: Terpenoid backbone biosynthesis
Organism: Runella slithyformis (strain ATCC 29530 / DSM 19594 / LMG 11500 / NCIMB 11436 / LSU 4)
20 reactions and 23 genes.
The model assigns no subsystems; reactions are grouped by the KEGG pathway of their KEGG reaction, so a group may be only a fragment of its pathway. Arrows are two-way because the pipeline did not curate directions.

- CoA + acetoacetyl-CoA(4-) <-> 2 acetyl-CoA(4-) in the intracellular. Acetyl-CoA:acetyl-CoA C-acetyltransferase (EC 2.3.1.16, 2.3.1.9), encoded by Runsl_5518.
- H(+) + pyruvate + D-glyceraldehyde 3-phosphate <-> CO(2) + 1-deoxy-D-xylulose 5-phosphate(2-) in the intracellular. 1-Deoxy-D-xylulose-5-phosphate pyruvate-lyase (carboxylating) (EC 2.2.1.7), encoded by Runsl_0824 or MetaCyc_GHKZ_832_MONOMER.
- H(+) + NADPH + 1-deoxy-D-xylulose 5-phosphate(2-) <-> 2-C-methyl-D-erythritol 4-phosphate(2-) + NADP(+) in the intracellular. 1-Deoxy-D-xylulose-5-phosphate isomeroreductase (EC 1.1.1.267), encoded by Runsl_5426 or MetaCyc_GHKZ_5475_MONOMER.
- H(+) + diphosphate(3-) + 4-CDP-2-C-methyl-D-erythritol(2-) <-> H(+) + 2-C-methyl-D-erythritol 4-phosphate(2-) + CTP(3-) in the intracellular. CTP: 2-C-Methyl-D-erythritol 4-phosphate cytidylyltransferase (EC 2.7.7.60), encoded by Runsl_1593 or MetaCyc_GHKZ_1605_MONOMER or MetaCyc_GHKZ_4846_MONOMER.
- 2 H(+) + (3S)-3-hydroxy-3-methylglutaryl-CoA(5-) + 2 NADPH <-> CoA + (R)-mevalonate + 2 NADP(+) in the intracellular. (R)-Mevalonate:NADP+ oxidoreductase (CoA acylating) (EC 1.1.1.34), encoded by Runsl_1402 or MetaCyc_GHKZ_1414_MONOMER.
- 2 H(+) + 2 NADH(2-) + (3S)-3-hydroxy-3-methylglutaryl-CoA(5-) <-> CoA + (R)-mevalonate + 2 NAD(+) in the intracellular. (R)-Mevalonate:NAD+ oxidoreductase (CoA-acetylating) (EC 1.1.1.88), encoded by Runsl_1402.
- Dimethylallyl diphosphate + H2O + NAD(+) <-> H(+) + NADH(2-) + 1-hydroxy-2-methyl-2-(E)-butenyl 4-diphosphate in the intracellular. R08210 (EC 1.17.1.2), encoded by Runsl_2207.
- H(+) + 2-C-methyl-D-erythritol 2,4-cyclic diphosphate(2-) + 2 reduced ferredoxin <-> 2 oxidized ferredoxin + H2O + 1-hydroxy-2-methyl-2-(E)-butenyl 4-diphosphate in the intracellular. (E)-4-hydroxy-3-methylbut-2-en-1-yl-diphosphate:oxidized ferredoxin oxidoreductase (hydrating) (EC 1.17.7.1), encoded by Runsl_0385 or MetaCyc_GHKZ_392_MONOMER.
- Dimethylallyl diphosphate + H2O + NADP(+) <-> H(+) + NADPH + 1-hydroxy-2-methyl-2-(E)-butenyl 4-diphosphate in the intracellular. dimethyallyl diphosphate:NADP+ oxidoreductase (EC 1.17.1.2), encoded by Runsl_2207 or MetaCyc_GHKZ_2229_MONOMER.
- H2O + NADP(+) + Isopentenyl diphosphate <-> H(+) + NADPH + 1-hydroxy-2-methyl-2-(E)-butenyl 4-diphosphate in the intracellular. isopentenyl-diphosphate:NAD(P)+ oxidoreductase (EC 1.17.1.2), encoded by Runsl_2207 or MetaCyc_GHKZ_2229_MONOMER.
- H2O + NAD(+) + Isopentenyl diphosphate <-> H(+) + NADH(2-) + 1-hydroxy-2-methyl-2-(E)-butenyl 4-diphosphate in the intracellular. isopentenyl-diphosphate:NAD+ oxidoreductase (EC 1.17.1.2), encoded by Runsl_2207.
- H(+) + 4-CDP-2-C-methyl-D-erythritol 2-phosphate + ADP <-> 4-CDP-2-C-methyl-D-erythritol(2-) + ATP in the intracellular. ATP:4-(Cytidine 5'-diphospho)-2-C-methyl-D-erythritol 2-phosphotransferase (EC 2.7.1.148), encoded by Runsl_0072 or MetaCyc_GHKZ_72_MONOMER.
- 4-CDP-2-C-methyl-D-erythritol 2-phosphate <-> 2-C-methyl-D-erythritol 2,4-cyclic diphosphate(2-) + CMP in the intracellular. 2-Phospho-4-(cytidine 5'-diphospho)-2-C-methyl-D-erythritol CMP-lyase (cyclizing) (EC 4.6.1.12), encoded by Runsl_4496 or MetaCyc_GHKZ_4534_MONOMER.
- Dimethylallyl diphosphate <-> Isopentenyl diphosphate in the intracellular. Isopentenyl-diphosphate delta3-delta2-isomerase (EC 5.3.3.2), no gene assigned.
- Dimethylallyl diphosphate + Isopentenyl diphosphate <-> Geranyl diphosphate + diphosphate(3-) in the intracellular. GPPSYN-RXN (EC 2.5.1.1, 2.5.1.10, 2.5.1.29), encoded by Runsl_2900.
- Geranyl diphosphate + Isopentenyl diphosphate <-> diphosphate(3-) + Farnesyl diphosphate in the intracellular. Geranyl-diphosphate:isopentenyl-diphosphate geranyltrans-transferase (EC 2.5.1.1, 2.5.1.10, 2.5.1.29), encoded by Runsl_2900.
- Farnesyl diphosphate + 8 Isopentenyl diphosphate <-> 8 diphosphate(3-) + Undecaprenyl diphosphate in the intracellular. (2E,6E)-farnesyl-diphosphate:isopentenyl-diphosphate cistransferase (adding 8 isopentenyl units) (EC 2.5.1.31), encoded by Runsl_2364 or MetaCyc_GHKZ_2386_MONOMER.
- Farnesyl diphosphate + Isopentenyl diphosphate <-> diphosphate(3-) + Geranylgeranyl diphosphate in the intracellular. trans,trans-Farnesyl-diphosphate:isopentenyl-diphosphate farnesyltranstransferase (EC 2.5.1.29), encoded by Runsl_2900.
- Farnesyl diphosphate + 5 Isopentenyl diphosphate <-> 5 diphosphate(3-) + all-trans-Octaprenyl diphosphate in the intracellular. (2E,6E)-farnesyl-diphosphate:isopentenyl-diphosphate farnesyltranstransferase (adding 5 isopentenyl units) (EC 2.5.1.90), encoded by Runsl_3104.
- Farnesyl diphosphate + 4 Isopentenyl diphosphate <-> 4 diphosphate(3-) + all-trans-Heptaprenyl diphosphate in the intracellular. (2E,6E)-farnesyl-diphosphate:isopentenyl-diphosphate farnesyltranstransferase (adding 4 isopentenyl units) (EC 2.5.1.30), encoded by MetaCyc_GHKZ_3127_MONOMER.

Genes: Runsl_5518, Runsl_0824, MetaCyc_GHKZ_832_MONOMER, Runsl_5426, MetaCyc_GHKZ_5475_MONOMER, Runsl_1593, MetaCyc_GHKZ_1605_MONOMER, MetaCyc_GHKZ_4846_MONOMER, Runsl_0072, MetaCyc_GHKZ_72_MONOMER, Runsl_4496, MetaCyc_GHKZ_4534_MONOMER, Runsl_0385, MetaCyc_GHKZ_392_MONOMER, Runsl_1402, MetaCyc_GHKZ_1414_MONOMER, Runsl_2207, MetaCyc_GHKZ_2229_MONOMER, Runsl_2900, Runsl_2364, MetaCyc_GHKZ_2386_MONOMER, Runsl_3104, MetaCyc_GHKZ_3127_MONOMER